Ubiquinone synthesis in Homo sapiens
Subsystem of blankName (saracardoso/Metabolic_Models), a genome-scale metabolic model of Homo sapiens. It holds 10 reactions and 3 genes.

1. 3- (4-Hydroxyphenyl-)Lactate Formation (MAR00040)
   4-hydroxyphenylpyruvate + H+ + NADH → NAD+ + 4-hydroxyphenyllactate  (mitochondria)
   Evidence: PMID 11583838, 12232327 Closed in the default model.

2. 4-Hydroxycinnamate Formation (MAR01724)
   4-hydroxyphenyllactate → H2O + 4-coumarate  (mitochondria)
   Evidence: PMID 11583838, 12232327 Closed in the default model.

3. P-Coumaroyl Coenzyme A Formation (MAR00135), EC 6.2.1.12
   ATP + CoA + 4-coumarate → AMP + PPi + 4-coumaroyl-CoA  (mitochondria)
   Evidence: PMID 11583838, 12232327 Closed in the default model.

4. 4-Hydroxybenzoyl Coenzyme A Formation (MAR00047)
   CoA + H2O + NAD+ + 4-coumaroyl-CoA → acetyl-CoA + H+ + NADH + 4-hydroxybenzoyl-CoA  (mitochondria)
   Evidence: PMID 11583838, 12232327 Closed in the default model.

5. 4-Hydroxybenzoate Formation (MAR00048)
   H2O + 4-hydroxybenzoyl-CoA → 4-hydroxybenzoate + CoA + H+  (mitochondria)
   Evidence: PMID 11583838, 12232327 Closed in the default model.

6. Hydroxylation of 3-Decaprenyl-4-Hydroxybenzoate (NADH) (MAR00041)
   3-decaprenyl-4-hydroxybenzoate + H+ + NADH + O2 → 3,4-dihydroxy-5-all-trans-decaprenylbenzoate + H2O + NAD+  (mitochondria)
   Evidence: PMID 11051212 Closed in the default model.

7. Ubiquinone Biosynthesis Monooxgenase Coq6 (MAR00133)
   2-methoxy-6-(all-trans-decaprenyl)phenol + O2 → H2O + 2-Decaprenyl-6-Methoxy-1,4-Benzoquinone  (mitochondria)
   Genes: COQ6
   Evidence: PMID 11051212, 1965190, 7380842

8. Ubiquinone Biosynthesis Methyltransferase Coq5 (MAR00132)
   SAM + 2-Decaprenyl-6-Methoxy-1,4-Benzoquinone → H+ + SAH + 2-Decaprenyl-6-Methoxy-3-Methyl-1,4-Benzoquinone  (mitochondria)
   Evidence: PMID 10777520, 1965190, 7380842

9. Ubiquinone Biosynthesis Coq7 (MAR00134), EC 3.1.1.1
   H+ + NADPH + O2 + 2-Decaprenyl-6-Methoxy-3-Methyl-1,4-Benzoquinone → H2O + NADP+ + 2-Decaprenyl-5-Hydroxy-6-Methoxy-3-Methyl-1,4-Benzoquinone  (mitochondria)
   Genes: COQ7
   Evidence: PMID 11051212, 1965190, 7380842

10. Methyltransferase Coq3 (MAR00131)
   SAM + 2-Decaprenyl-5-Hydroxy-6-Methoxy-3-Methyl-1,4-Benzoquinone → H+ + SAH + ubiquinone  (mitochondria)
   Genes: COQ3
   Evidence: PMID 10777520, 11051212, 1965190, 7380842

Genes: COQ3, COQ6, COQ7